metabat1.59 (gzampieri/syntrophy): Pyrimidine metabolism
Organism: an organism or community that the file does not name
45 reactions and 19 genes.
The model file names no subsystems; reactions are grouped by the subsystem or pathway that their identifiers have in BiGG, VMH, KEGG or MetaCyc, so a group may be only a fragment of its pathway.

- ATP + 2'-Deoxy-5-hydroxymethylcytidine-5'-diphosphate <-> ADP + 2'-Deoxy-5-hydroxymethylcytidine-5'-triphosphate in the cytosol. ATP:2'-deoxy-5-hydroxymethylcytidine-5'-diphosphate phosphotransferase (EC 2.7.4.6), encoded by metabat1_59__contig889_27. KEGG R00139; MetaNetX MNXR106405.
- H2O + UDP -> 2 H+ + Phosphate + UMP in the cytosol. UDP phosphohydrolase (EC 3.6.1.6), no gene assigned. KEGG R00155; MetaNetX MNXR101931.
- H+ + ATP + UMP <-> ADP + UDP in the cytosol. ATP:UMP phosphotransferase (EC 2.7.4.22, 2.7.4.14, 2.7.4.5), encoded by metabat1_59__contig889_1277. KEGG R00158; MetaNetX MNXR105118.
- H2O + UMP -> Phosphate + Uridine in the cytosol. Uridine 5'-monophosphate phosphohydrolase (EC 3.1.3.5), encoded by metabat1_59__contig889_750. KEGG R00963; MetaNetX MNXR102032.
- ATP + UDP <-> ADP + UTP in the cytosol. ATP:UDP phosphotransferase (EC 2.7.4.6), encoded by metabat1_59__contig889_27. KEGG R00156; MetaNetX MNXR101935.
- H2O + UTP -> H+ + Phosphate + UDP in the cytosol. UTP phosphohydrolase (EC 3.6.1.15), encoded by metabat1_59__contig889_1104. KEGG R00159; MetaNetX MNXR101933.
- NH3 + ATP + UTP -> 2 H+ + ADP + Phosphate + CTP in the cytosol. UTP:ammonia ligase(ADP-forming) (EC 6.3.4.2), encoded by metabat1_59__contig889_1741. KEGG R00571; MetaNetX MNXR96944.
- H+ + H2O + CTP -> NH3 + UTP in the cytosol. CTP aminohydrolase (EC 3.5.4.13), encoded by metabat1_59__contig889_335. KEGG R00568; MetaNetX MNXR97202.
- H2O + ATP + L-Glutamine + UTP -> 2 H+ + ADP + Phosphate + L-Glutamate + CTP in the cytosol. UTP:L-glutamine amido-ligase (ADP-forming) (EC 6.3.4.2), encoded by metabat1_59__contig889_1741. KEGG R00573; MetaNetX MNXR96945.
- H2O + CTP -> H+ + Phosphate + CDP in the cytosol. CTP phosphohydrolase (EC 3.6.1.15), encoded by metabat1_59__contig889_1104. KEGG R00569; MetaNetX MNXR102045.
- H2O + CDP -> 2 H+ + Phosphate + CMP in the cytosol. CDP phosphohydrolase (EC 3.6.1.6), no gene assigned. KEGG R00514; MetaNetX MNXR96559.
- ATP + CDP <-> ADP + CTP in the cytosol. ATP:CDP phosphotransferase (EC 2.7.4.6), encoded by metabat1_59__contig889_27. KEGG R00570; MetaNetX MNXR101936.
- H2O + UTP -> 2 H+ + UMP + PPi in the cytosol. Uridine triphosphate pyrophosphohydrolase (EC 3.6.1.23, 3.6.1.9, 3.6.1.19), encoded by metabat1_59__contig889_563. KEGG R00662; MetaNetX MNXR102055.
- H2O + UDP-glucose -> 2 H+ + UMP + Glucose-1-phosphate in the cytosol. UDP-glucose glucophosphohydrolase (EC 3.6.1.23, 3.6.1.9, 3.6.1.19), encoded by metabat1_59__contig889_563. MetaNetX MNXR105070.
- H2O + CMP -> Phosphate + Cytidine in the cytosol. Cytidine-5'-monophosphate phosphohydrolase (EC 3.1.3.5), encoded by metabat1_59__contig889_750. KEGG R00511; MetaNetX MNXR102034.
- H+ + ATP + CMP -> ADP + CDP in the cytosol. ATP:CMP phosphotransferase (EC 2.7.4.22, 2.7.4.14, 2.7.4.5), encoded by metabat1_59__contig889_1277 or metabat1_59__contig889_237. KEGG R00512; MetaNetX MNXR97047.
- H2O + 2 ATP + L-Glutamine + H2CO3 -> 2 H+ + 2 ADP + Phosphate + L-Glutamate + Carbamoylphosphate in the cytosol. hydrogen-carbonate:L-glutamine amido-ligase (ADP-forming, carbamate-phosphorylating) (EC 6.3.5.5, 2.7.2.9), encoded by metabat1_59__contig889_1169 and metabat1_59__contig889_1170. KEGG R00575; MetaNetX MNXR96485.
- L-Aspartate + Carbamoylphosphate <-> H+ + Phosphate + N-Carbamoyl-L-aspartate in the cytosol. Carbamoyl-phosphate:L-aspartate carbamoyltransferase (EC 2.1.3.2), encoded by metabat1_59__contig889_769. KEGG R01397; MetaNetX MNXR96080.
- H2O + S-Dihydroorotate <-> H+ + N-Carbamoyl-L-aspartate in the cytosol. (S)-Dihydroorotate amidohydrolase (EC 3.5.2.3), encoded by metabat1_59__contig889_1034. KEGG R01993; MetaNetX MNXR97428.
- H+ + H2O + Cytosine -> NH3 + Uracil in the cytosol. Cytosine aminohydrolase (EC 3.5.4.1), encoded by metabat1_59__contig889_1172. KEGG R00974; MetaNetX MNXR96927.
- PRPP + Uracil -> H+ + UMP + PPi in the cytosol. UMP:diphosphate phospho-alpha-D-ribosyltransferase (EC 2.4.2.9), encoded by metabat1_59__contig889_1047. KEGG R00966; MetaNetX MNXR105142.
- Phosphate + Deoxyuridine <-> Uracil + deoxyribose-1-phosphate in the cytosol. deoxyuridine:orthophosphate 2-deoxy-D-ribosyltransferase (EC 2.4.2.1), encoded by metabat1_59__contig889_575. KEGG R02484; MetaNetX MNXR97818.
- H+ + H2O + 5-Methylcytosine -> NH3 + Thymine in the cytosol. 5-Methylcytosine aminohydrolase (EC 3.5.4.1), encoded by metabat1_59__contig889_1172. KEGG R01411; MetaNetX MNXR101425.
- NAD + S-Dihydroorotate -> H+ + NADH + Orotate in the cytosol. (S)-dihydroorotate:NAD+ oxidoreductase (EC 1.3.1.14), encoded by metabat1_59__contig889_948. KEGG R01869; MetaNetX MNXR97424.
- PRPP + Orotate -> H+ + PPi + Orotidylic acid in the cytosol. Orotidine-5'-phosphate:diphosphate phospho-alpha-D-ribosyl-transferase (EC 2.4.2.10), encoded by metabat1_59__contig889_322. KEGG R01870; MetaNetX MNXR102231.
- H+ + Orotidylic acid -> CO2 + UMP in the cytosol. orotidine-5'-phosphate carboxy-lyase (UMP-forming) (EC 4.1.1.23), encoded by metabat1_59__contig889_161. KEGG R00965; MetaNetX MNXR102190.
- H2O + Hydrouracil -> H+ + 3-Ureidopropanoate in the cytosol. 5,6-Dihydrouracil amidohydrolase (EC 3.5.2.2), encoded by metabat1_59__contig889_1034. KEGG R02269; MetaNetX MNXR97432.
- H2O + Dihydrothymine <-> H+ + 3-Ureidoisobutyrate in the cytosol. 5,6-Dihydrothymine amidohydrolase (EC 3.5.2.2), encoded by metabat1_59__contig889_1034.
- H2O + dTMP -> Phosphate + Thymidine in the cytosol. Thymidylate 5'-phosphohydrolase (EC 3.1.3.5), encoded by metabat1_59__contig889_750. KEGG R01569; MetaNetX MNXR102035.
- H2O + dCMP -> Phosphate + Deoxycytidine in the cytosol. 2'-Deoxycytidine 5'-monophosphate phosphohydrolase (EC 3.1.3.5), encoded by metabat1_59__contig889_750. KEGG R01664; MetaNetX MNXR102033.
- H+ + ATP + dCMP <-> ADP + dCDP in the cytosol. ATP:dCMP phosphotransferase (EC 2.7.4.22, 2.7.4.14, 2.7.4.5), encoded by metabat1_59__contig889_1277 or metabat1_59__contig889_237. KEGG R01665; MetaNetX MNXR97053.
- H2O + dCDP -> 2 H+ + Phosphate + dCMP in the cytosol. dCDP nucleotidohydrolase (EC 3.6.1.6), no gene assigned. KEGG R01667; MetaNetX MNXR101930.
- ATP + dCDP <-> ADP + dCTP in the cytosol. ATP:dCDP phosphotransferase (EC 2.7.4.6), encoded by metabat1_59__contig889_27. KEGG R02326; MetaNetX MNXR101939.
- H+ + H2O + dCTP -> NH3 + dUTP in the cytosol. dCTP aminohydrolase (EC 3.5.4.13), encoded by metabat1_59__contig889_335. KEGG R02325; MetaNetX MNXR97201.
- H2O + dUTP -> 2 H+ + PPi + dUMP in the cytosol. dUTP nucleotidohydrolase (EC 3.6.1.23, 3.6.1.9, 3.6.1.19), encoded by metabat1_59__contig889_563. KEGG R02100; MetaNetX MNXR97822.
- H+ + ATP + dUMP <-> ADP + dUDP in the cytosol. ATP:dUMP phosphotransferase (EC 2.7.4.12, 2.7.4.13, 2.7.4.9), encoded by metabat1_59__contig889_414. KEGG R02098; MetaNetX MNXR105160.
- ATP + dUDP <-> ADP + dUTP in the cytosol. ATP:dUDP phosphotransferase (EC 2.7.4.6), encoded by metabat1_59__contig889_27. KEGG R02331; MetaNetX MNXR101938.
- H2O + dUTP -> H+ + Phosphate + dUDP in the cytosol. dUTP nucleotidohydrolase (EC 3.6.1.15), encoded by metabat1_59__contig889_1104. KEGG R02330; MetaNetX MNXR102047.
- 5-10-Methylenetetrahydrofolate + dUMP -> dTMP + Dihydrofolate in the cytosol. 5,10-Methylenetetrahydrofolate:dUMP C-methyltransferase (EC 2.1.1.45), no gene assigned. KEGG R02101; MetaNetX MNXR104889.
- H+ + ATP + dTMP <-> ADP + dTDP in the cytosol. ATP:dTMP phosphotransferase (EC 2.7.4.12, 2.7.4.13, 2.7.4.9), encoded by metabat1_59__contig889_414. KEGG R02094; MetaNetX MNXR97804.
- H2O + dTDP -> 2 H+ + Phosphate + dTMP in the cytosol. dTDP phosphohydrolase (EC 3.6.1.6), no gene assigned. KEGG R02092; MetaNetX MNXR97807.
- ATP + dTDP <-> ADP + TTP in the cytosol. ATP:dTDP phosphotransferase (EC 2.7.4.6), encoded by metabat1_59__contig889_27. KEGG R02093; MetaNetX MNXR101937.
- H2O + TTP -> H+ + Phosphate + dTDP in the cytosol. NUCLEOSIDE-TRIPHOSPHATASE-RXN (EC 3.6.1.15), encoded by metabat1_59__contig889_1104.
- H2O + dUMP -> Phosphate + Deoxyuridine in the cytosol. 2'-Deoxyuridine 5'-monophosphate phosphohydrolase (EC 3.1.3.5), encoded by metabat1_59__contig889_750. KEGG R02102; MetaNetX MNXR102028.
- 2 H2O + dCTP -> H+ + NH3 + PPi + dUMP in the cytosol. dCTP aminohydrolase (dUMP-forming) (EC 3.5.4.30), encoded by metabat1_59__contig889_335. KEGG R07307; MetaNetX MNXR110979.

Genes: metabat1_59__contig889_27, metabat1_59__contig889_1277, metabat1_59__contig889_1104, metabat1_59__contig889_563, metabat1_59__contig889_750, metabat1_59__contig889_237, metabat1_59__contig889_335, metabat1_59__contig889_1741, metabat1_59__contig889_1169, metabat1_59__contig889_1170, metabat1_59__contig889_161, metabat1_59__contig889_1047, metabat1_59__contig889_1172, metabat1_59__contig889_769, metabat1_59__contig889_948, metabat1_59__contig889_322, metabat1_59__contig889_1034, metabat1_59__contig889_414, metabat1_59__contig889_575